# Streptomycin biosynthesis - Acinetobacter baumannii BJAB0715
KEGG pathway abab00521
Organism: Acinetobacter baumannii BJAB0715 (Prokaryotes > Bacteria > other Gammaproteobacteria > Acinetobacter)
Projected from a reference pathway through KEGG orthologs, so not all of it need apply to this organism.
Class: Metabolism > Biosynthesis of other secondary metabolites

Streptomycin is an aminocyclitol-aminoglycoside antibiotic produced by Streptomyces griseus. Streptomycin consists of aminocyclitol (streptidine), 6-deoxyhexose (streptose), and N-methyl-L-glucosamine moieties, which are formed by independent biosynthetic pathways. All of the moieties are derived from D-glucose. The streptidine moiety is synthesized via myo-inositol, which is then oxidized at C-1 and transaminated to give scyllo-inosamine. After phosphorylation, the compound is transamidinated by arginine. The same procedure is repeated at the C-3 position. The streptose moiety is made from D-glucose via a dTDP-glucose pathway. The exact biosynthetic route for the N-methyl-L-glucosamine moiety is unknown, though the biosynthetic gene cluster have been proposed.

Reactions:
* D-Glucose 1-phosphate <=> D-Glucose 6-phosphate (R08639, EC 5.4.2.2). Catalysed by phosphomannomutase / phosphoglucomutase: BJAB0715_00873.
* 1D-myo-Inositol 3-phosphate => myo-Inositol. 1D-myo-Inositol 3-phosphate + H2O <=> myo-Inositol + Orthophosphate (R01187, EC 3.1.3.25). Catalysed by myo-inositol-1(or 4)-monophosphatase: BJAB0715_03459.
